Pathway: Metabolic pathways - Acinetobacter corruptisaponis (part 1 of 4)
KEGG pathway acot01100
Organism: Acinetobacter corruptisaponis (Prokaryotes > Bacteria > other Gammaproteobacteria > Acinetobacter)
The steps and any description are KEGG's general ones. This genome's genes are matched to them by orthology.
Only part of this genome's gene assignments is listed here.
Class: Pathway map

beta-Oxidation (module M00087, complete in this genome)
1) Palmitoyl-CoA <=> trans-Hexadec-2-enoyl-CoA. Reaction R01279.
2) trans-Hexadec-2-enoyl-CoA <=> (S)-3-Hydroxyhexadecanoyl-CoA. (S)-3-Hydroxyhexadecanoyl-CoA <=> trans-Hexadec-2-enoyl-CoA + H2O (R04738, EC 4.2.1.17). Catalysed by 3-hydroxyacyl-CoA dehydrogenase / enoyl-CoA hydratase / 3-hydroxybutyryl-CoA epimerase: QLH32_07595; 3-hydroxyacyl-CoA dehydrogenase / enoyl-CoA hydratase / 3-hydroxybutyryl-CoA epimerase / enoyl-CoA isomerase: fadB (QLH32_09295).
3) (S)-3-Hydroxyhexadecanoyl-CoA <=> 3-Oxopalmitoyl-CoA. (S)-3-Hydroxyhexadecanoyl-CoA + NAD+ <=> 3-Oxopalmitoyl-CoA + NADH + H+ (R04737, EC 1.1.1.35). Catalysed by 3-hydroxyacyl-CoA dehydrogenase / enoyl-CoA hydratase / 3-hydroxybutyryl-CoA epimerase: QLH32_07595; 3-hydroxyacyl-CoA dehydrogenase / enoyl-CoA hydratase / 3-hydroxybutyryl-CoA epimerase / enoyl-CoA isomerase: fadB.
4) 3-Oxopalmitoyl-CoA <=> Tetradecanoyl-CoA + Acetyl-CoA. Tetradecanoyl-CoA + Acetyl-CoA <=> CoA + 3-Oxopalmitoyl-CoA (R03991, EC 2.3.1.16). Catalysed by acetyl-CoA acyltransferase: fadA (QLH32_09300).
5) Tetradecanoyl-CoA <=> trans-Tetradec-2-enoyl-CoA. Reaction R03990.
6) trans-Tetradec-2-enoyl-CoA <=> (S)-3-Hydroxytetradecanoyl-CoA. (S)-3-Hydroxytetradecanoyl-CoA <=> trans-Tetradec-2-enoyl-CoA + H2O (R04740, EC 4.2.1.17). Catalysed by 3-hydroxyacyl-CoA dehydrogenase / enoyl-CoA hydratase / 3-hydroxybutyryl-CoA epimerase: QLH32_07595; 3-hydroxyacyl-CoA dehydrogenase / enoyl-CoA hydratase / 3-hydroxybutyryl-CoA epimerase / enoyl-CoA isomerase: fadB.
7) (S)-3-Hydroxytetradecanoyl-CoA <=> 3-Oxotetradecanoyl-CoA. (S)-3-Hydroxytetradecanoyl-CoA + NAD+ <=> 3-Oxotetradecanoyl-CoA + NADH (R04739, EC 1.1.1.35). Catalysed by 3-hydroxyacyl-CoA dehydrogenase / enoyl-CoA hydratase / 3-hydroxybutyryl-CoA epimerase: QLH32_07595; 3-hydroxyacyl-CoA dehydrogenase / enoyl-CoA hydratase / 3-hydroxybutyryl-CoA epimerase / enoyl-CoA isomerase: fadB.
8) 3-Oxotetradecanoyl-CoA <=> Lauroyl-CoA + Acetyl-CoA. Lauroyl-CoA + Acetyl-CoA <=> CoA + 3-Oxotetradecanoyl-CoA (R03858, EC 2.3.1.16). Catalysed by acetyl-CoA acyltransferase: fadA.
9) Lauroyl-CoA <=> 2-trans-Dodecenoyl-CoA. Reaction R03857.
10) 2-trans-Dodecenoyl-CoA <=> (S)-3-Hydroxydodecanoyl-CoA. (S)-3-Hydroxydodecanoyl-CoA <=> 2-trans-Dodecenoyl-CoA + H2O (R04170, EC 4.2.1.17). Catalysed by 3-hydroxyacyl-CoA dehydrogenase / enoyl-CoA hydratase / 3-hydroxybutyryl-CoA epimerase: QLH32_07595; 3-hydroxyacyl-CoA dehydrogenase / enoyl-CoA hydratase / 3-hydroxybutyryl-CoA epimerase / enoyl-CoA isomerase: fadB.
11) (S)-3-Hydroxydodecanoyl-CoA <=> 3-Oxododecanoyl-CoA. (S)-3-Hydroxydodecanoyl-CoA + NAD+ <=> 3-Oxododecanoyl-CoA + NADH + H+ (R04741, EC 1.1.1.35). Catalysed by 3-hydroxyacyl-CoA dehydrogenase / enoyl-CoA hydratase / 3-hydroxybutyryl-CoA epimerase: QLH32_07595; 3-hydroxyacyl-CoA dehydrogenase / enoyl-CoA hydratase / 3-hydroxybutyryl-CoA epimerase / enoyl-CoA isomerase: fadB.
12) 3-Oxododecanoyl-CoA <=> Decanoyl-CoA + Acetyl-CoA. Decanoyl-CoA + Acetyl-CoA <=> CoA + 3-Oxododecanoyl-CoA (R04742, EC 2.3.1.16). Catalysed by acetyl-CoA acyltransferase: fadA.
13) Decanoyl-CoA <=> trans-Dec-2-enoyl-CoA. Reaction R04754.
14) trans-Dec-2-enoyl-CoA <=> (S)-Hydroxydecanoyl-CoA. (S)-Hydroxydecanoyl-CoA <=> trans-Dec-2-enoyl-CoA + H2O (R04744, EC 4.2.1.17). Catalysed by 3-hydroxyacyl-CoA dehydrogenase / enoyl-CoA hydratase / 3-hydroxybutyryl-CoA epimerase: QLH32_07595; 3-hydroxyacyl-CoA dehydrogenase / enoyl-CoA hydratase / 3-hydroxybutyryl-CoA epimerase / enoyl-CoA isomerase: fadB.
15) (S)-Hydroxydecanoyl-CoA <=> 3-Oxodecanoyl-CoA. Reaction R04743.
16) 3-Oxodecanoyl-CoA <=> Octanoyl-CoA + Acetyl-CoA. Octanoyl-CoA + Acetyl-CoA <=> CoA + 3-Oxodecanoyl-CoA (R03778, EC 2.3.1.16). Catalysed by acetyl-CoA acyltransferase: fadA.
17) Octanoyl-CoA <=> trans-Oct-2-enoyl-CoA. Reaction R03777.
18) trans-Oct-2-enoyl-CoA <=> (S)-3-Hydroxyoctanoyl-CoA. (S)-3-Hydroxyoctanoyl-CoA <=> trans-Oct-2-enoyl-CoA + H2O (R04746, EC 4.2.1.17). Catalysed by 3-hydroxyacyl-CoA dehydrogenase / enoyl-CoA hydratase / 3-hydroxybutyryl-CoA epimerase: QLH32_07595; 3-hydroxyacyl-CoA dehydrogenase / enoyl-CoA hydratase / 3-hydroxybutyryl-CoA epimerase / enoyl-CoA isomerase: fadB.
19) (S)-3-Hydroxyoctanoyl-CoA <=> 3-Oxooctanoyl-CoA. (S)-3-Hydroxyoctanoyl-CoA + NAD+ <=> 3-Oxooctanoyl-CoA + NADH + H+ (R04745, EC 1.1.1.35). Catalysed by 3-hydroxyacyl-CoA dehydrogenase / enoyl-CoA hydratase / 3-hydroxybutyryl-CoA epimerase: QLH32_07595; 3-hydroxyacyl-CoA dehydrogenase / enoyl-CoA hydratase / 3-hydroxybutyryl-CoA epimerase / enoyl-CoA isomerase: fadB.
20) 3-Oxooctanoyl-CoA <=> Hexanoyl-CoA + Acetyl-CoA. Hexanoyl-CoA + Acetyl-CoA <=> CoA + 3-Oxooctanoyl-CoA (R04747, EC 2.3.1.16). Catalysed by acetyl-CoA acyltransferase: fadA.
21) Hexanoyl-CoA <=> trans-Hex-2-enoyl-CoA. Reaction R04751.
22) trans-Hex-2-enoyl-CoA <=> (S)-Hydroxyhexanoyl-CoA. (S)-Hydroxyhexanoyl-CoA <=> trans-Hex-2-enoyl-CoA + H2O (R04749, EC 4.2.1.17). Catalysed by 3-hydroxyacyl-CoA dehydrogenase / enoyl-CoA hydratase / 3-hydroxybutyryl-CoA epimerase: QLH32_07595; 3-hydroxyacyl-CoA dehydrogenase / enoyl-CoA hydratase / 3-hydroxybutyryl-CoA epimerase / enoyl-CoA isomerase: fadB.
23) (S)-Hydroxyhexanoyl-CoA <=> 3-Oxohexanoyl-CoA. (S)-Hydroxyhexanoyl-CoA + NAD+ <=> 3-Oxohexanoyl-CoA + NADH + H+ (R04748, EC 1.1.1.35). Catalysed by 3-hydroxyacyl-CoA dehydrogenase / enoyl-CoA hydratase / 3-hydroxybutyryl-CoA epimerase: QLH32_07595; 3-hydroxyacyl-CoA dehydrogenase / enoyl-CoA hydratase / 3-hydroxybutyryl-CoA epimerase / enoyl-CoA isomerase: fadB.
24) 3-Oxohexanoyl-CoA <=> Butanoyl-CoA + Acetyl-CoA. Acetyl-CoA + Butanoyl-CoA <=> CoA + 3-Oxohexanoyl-CoA (R01177, EC 2.3.1.16). Catalysed by acetyl-CoA acyltransferase: fadA.
25) Butanoyl-CoA <=> Crotonoyl-CoA. Reaction R01175.
26) Crotonoyl-CoA <=> (S)-3-Hydroxybutanoyl-CoA. (S)-3-Hydroxybutanoyl-CoA <=> Crotonoyl-CoA + H2O (R03026, EC 4.2.1.17). Catalysed by 3-hydroxyacyl-CoA dehydrogenase / enoyl-CoA hydratase / 3-hydroxybutyryl-CoA epimerase: QLH32_07595; 3-hydroxyacyl-CoA dehydrogenase / enoyl-CoA hydratase / 3-hydroxybutyryl-CoA epimerase / enoyl-CoA isomerase: fadB.
27) (S)-3-Hydroxybutanoyl-CoA <=> Acetoacetyl-CoA. (S)-3-Hydroxybutanoyl-CoA + NAD+ <=> Acetoacetyl-CoA + NADH + H+ (R01975, EC 1.1.1.35). Catalysed by 3-hydroxyacyl-CoA dehydrogenase / enoyl-CoA hydratase / 3-hydroxybutyryl-CoA epimerase: QLH32_07595; 3-hydroxyacyl-CoA dehydrogenase / enoyl-CoA hydratase / 3-hydroxybutyryl-CoA epimerase / enoyl-CoA isomerase: fadB.
28) Acetoacetyl-CoA <=> Acetyl-CoA. 2 Acetyl-CoA <=> CoA + Acetoacetyl-CoA (R00238, EC 2.3.1.16). Catalysed by acetyl-CoA acyltransferase: fadA.

Fatty acid biosynthesis, elongation (module M00083, complete in this genome)
1) Acetyl-[acyl-carrier protein] + Malonyl-[acyl-carrier protein] <=> Acetoacetyl-[acp]. Acetyl-[acyl-carrier protein] + Malonyl-[acyl-carrier protein] <=> Acetoacetyl-[acp] + CO2 + Acyl-carrier protein (R04355, EC 2.3.1.41). Catalysed by 3-oxoacyl-[acyl-carrier-protein] synthase I: QLH32_15385.
2) Acetoacetyl-[acp] <=> (3R)-3-Hydroxybutanoyl-[acyl-carrier protein]. Reaction R04533.
3) (3R)-3-Hydroxybutanoyl-[acyl-carrier protein] <=> But-2-enoyl-[acyl-carrier protein]. (3R)-3-Hydroxybutanoyl-[acyl-carrier protein] <=> But-2-enoyl-[acyl-carrier protein] + H2O (R04428, EC 4.2.1.59). Catalysed by 3-hydroxyacyl-[acyl-carrier-protein] dehydratase: fabZ (QLH32_01960).
4) But-2-enoyl-[acyl-carrier protein] <=> Butyryl-[acp]. Reaction R04429 or R04430.
5) Butyryl-[acp] + Malonyl-[acyl-carrier protein] <=> 3-Oxohexanoyl-[acp]. Butyryl-[acp] + Malonyl-[acyl-carrier protein] <=> 3-Oxohexanoyl-[acp] + CO2 + Acyl-carrier protein (R04952, EC 2.3.1.41). Catalysed by 3-oxoacyl-[acyl-carrier-protein] synthase I: QLH32_15385.
6) 3-Oxohexanoyl-[acp] <=> (3R)-3-Hydroxyhexanoyl-[acyl-carrier protein]. Reaction R04953.
7) (3R)-3-Hydroxyhexanoyl-[acyl-carrier protein] <=> trans-Hex-2-enoyl-[acp]. (3R)-3-Hydroxyhexanoyl-[acyl-carrier protein] <=> trans-Hex-2-enoyl-[acp] + H2O (R04954, EC 4.2.1.59). Catalysed by 3-hydroxyacyl-[acyl-carrier-protein] dehydratase: fabZ.
8) trans-Hex-2-enoyl-[acp] <=> Hexanoyl-[acp]. Reaction R04955 or R04956.
9) Hexanoyl-[acp] + Malonyl-[acyl-carrier protein] <=> 3-Oxooctanoyl-[acp]. Hexanoyl-[acp] + Malonyl-[acyl-carrier protein] <=> 3-Oxooctanoyl-[acp] + CO2 + Acyl-carrier protein (R04957, EC 2.3.1.41). Catalysed by 3-oxoacyl-[acyl-carrier-protein] synthase I: QLH32_15385.
10) 3-Oxooctanoyl-[acp] <=> (3R)-3-Hydroxyoctanoyl-[acyl-carrier protein]. Reaction R04536.
11) (3R)-3-Hydroxyoctanoyl-[acyl-carrier protein] <=> trans-Oct-2-enoyl-[acp]. (3R)-3-Hydroxyoctanoyl-[acyl-carrier protein] <=> trans-Oct-2-enoyl-[acp] + H2O (R04537, EC 4.2.1.59). Catalysed by 3-hydroxyacyl-[acyl-carrier-protein] dehydratase: fabZ.
12) trans-Oct-2-enoyl-[acp] <=> Octanoyl-[acp]. Reaction R04958 or R04959.
13) Octanoyl-[acp] + Malonyl-[acyl-carrier protein] <=> 3-Oxodecanoyl-[acp]. Octanoyl-[acp] + Malonyl-[acyl-carrier protein] <=> 3-Oxodecanoyl-[acp] + CO2 + Acyl-carrier protein (R04960, EC 2.3.1.41). Catalysed by 3-oxoacyl-[acyl-carrier-protein] synthase I: QLH32_15385.
14) 3-Oxodecanoyl-[acp] <=> (3R)-3-Hydroxydecanoyl-[acyl-carrier protein]. Reaction R04534.
15) (3R)-3-Hydroxydecanoyl-[acyl-carrier protein] <=> trans-Dec-2-enoyl-[acp]. (3R)-3-Hydroxydecanoyl-[acyl-carrier protein] <=> trans-Dec-2-enoyl-[acp] + H2O (R04535, EC 4.2.1.59). Catalysed by 3-hydroxyacyl-[acyl-carrier-protein] dehydratase: fabZ.
16) trans-Dec-2-enoyl-[acp] <=> Decanoyl-[acp]. Reaction R04961 or R04962.
17) Decanoyl-[acp] + Malonyl-[acyl-carrier protein] <=> 3-Oxododecanoyl-[acp]. Decanoyl-[acp] + Malonyl-[acyl-carrier protein] <=> 3-Oxododecanoyl-[acp] + CO2 + Acyl-carrier protein (R04963, EC 2.3.1.41). Catalysed by 3-oxoacyl-[acyl-carrier-protein] synthase I: QLH32_15385.
18) 3-Oxododecanoyl-[acp] <=> (3R)-3-Hydroxydodecanoyl-[acyl-carrier protein]. Reaction R04964.
19) (3R)-3-Hydroxydodecanoyl-[acyl-carrier protein] <=> trans-Dodec-2-enoyl-[acp]. (3R)-3-Hydroxydodecanoyl-[acyl-carrier protein] <=> trans-Dodec-2-enoyl-[acp] + H2O (R04965, EC 4.2.1.59). Catalysed by 3-hydroxyacyl-[acyl-carrier-protein] dehydratase: fabZ.
20) trans-Dodec-2-enoyl-[acp] <=> Dodecanoyl-[acyl-carrier protein]. Reaction R04724 or R04725.
21) Dodecanoyl-[acyl-carrier protein] + Malonyl-[acyl-carrier protein] <=> 3-Oxotetradecanoyl-[acp]. Dodecanoyl-[acyl-carrier protein] + Malonyl-[acyl-carrier protein] <=> 3-Oxotetradecanoyl-[acp] + CO2 + Acyl-carrier protein (R04726, EC 2.3.1.41). Catalysed by 3-oxoacyl-[acyl-carrier-protein] synthase I: QLH32_15385.
22) 3-Oxotetradecanoyl-[acp] <=> (3R)-3-Hydroxytetradecanoyl-[acyl-carrier protein]. Reaction R04566.
23) (3R)-3-Hydroxytetradecanoyl-[acyl-carrier protein] <=> trans-Tetradec-2-enoyl-[acp]. (3R)-3-Hydroxytetradecanoyl-[acyl-carrier protein] <=> trans-Tetradec-2-enoyl-[acp] + H2O (R04568, EC 4.2.1.59). Catalysed by 3-hydroxyacyl-[acyl-carrier-protein] dehydratase: fabZ.
24) trans-Tetradec-2-enoyl-[acp] <=> Tetradecanoyl-[acp]. Reaction R04966 or R04967.
25) Tetradecanoyl-[acp] + Malonyl-[acyl-carrier protein] <=> 3-Oxohexadecanoyl-[acp]. Tetradecanoyl-[acp] + Malonyl-[acyl-carrier protein] <=> 3-Oxohexadecanoyl-[acp] + CO2 + Acyl-carrier protein (R04968, EC 2.3.1.41). Catalysed by 3-oxoacyl-[acyl-carrier-protein] synthase I: QLH32_15385.
26) 3-Oxohexadecanoyl-[acp] <=> (3R)-3-Hydroxypalmitoyl-[acyl-carrier protein]. Reaction R04543.
27) (3R)-3-Hydroxypalmitoyl-[acyl-carrier protein] <=> trans-Hexadec-2-enoyl-[acp]. (3R)-3-Hydroxypalmitoyl-[acyl-carrier protein] <=> trans-Hexadec-2-enoyl-[acp] + H2O (R04544, EC 4.2.1.59). Catalysed by 3-hydroxyacyl-[acyl-carrier-protein] dehydratase: fabZ.
28) trans-Hexadec-2-enoyl-[acp] <=> Hexadecanoyl-[acp]. Reaction R04969 or R04970.

Valine/isoleucine biosynthesis, pyruvate => valine / 2-oxobutanoate => isoleucine (module M00019, complete in this genome)
1) Pyruvate <=> (S)-2-Acetolactate. (S)-2-Acetolactate + CO2 <=> 2 Pyruvate (R00226, EC 2.2.1.6). Catalysed by acetolactate synthase I/III small subunit: ilvN (QLH32_13790).
2) (S)-2-Acetolactate <=> 3-Hydroxy-3-methyl-2-oxobutanoic acid (R05071, EC 1.1.1.86). Catalysed by ketol-acid reductoisomerase: ilvC (QLH32_13795).
3) 3-Hydroxy-3-methyl-2-oxobutanoic acid => (R)-2,3-Dihydroxy-3-methylbutanoate. (R)-2,3-Dihydroxy-3-methylbutanoate + NADP+ <=> 3-Hydroxy-3-methyl-2-oxobutanoic acid + NADPH + H+ (R04440, EC 1.1.1.86). Catalysed by ketol-acid reductoisomerase: ilvC.
  Alternative to steps 2-3: (S)-2-Acetolactate => (R)-2,3-Dihydroxy-3-methylbutanoate. (R)-2,3-Dihydroxy-3-methylbutanoate + NADP+ <=> (S)-2-Acetolactate + NADPH + H+ (R04439, EC 1.1.1.86). Catalysed by ketol-acid reductoisomerase: ilvC.
4) (R)-2,3-Dihydroxy-3-methylbutanoate <=> 3-Methyl-2-oxobutanoic acid. (R)-2,3-Dihydroxy-3-methylbutanoate <=> 3-Methyl-2-oxobutanoic acid + H2O (R04441, EC 4.2.1.9). Catalysed by dihydroxy-acid dehydratase: ilvD (QLH32_11100).
5) 3-Methyl-2-oxobutanoic acid <=> L-Valine. L-Valine + 2-Oxoglutarate <=> 3-Methyl-2-oxobutanoic acid + L-Glutamate (R01214, EC 2.6.1.42). Catalysed by branched-chain amino acid aminotransferase: QLH32_07930.
6) New starting compound: 2-Oxobutanoate <=> (S)-2-Aceto-2-hydroxybutanoate. Pyruvate + 2-Oxobutanoate <=> (S)-2-Aceto-2-hydroxybutanoate + CO2 (R08648, EC 2.2.1.6). Catalysed by acetolactate synthase I/III small subunit: ilvN.
7) (S)-2-Aceto-2-hydroxybutanoate <=> (R)-3-Hydroxy-3-methyl-2-oxopentanoate (R05069, EC 1.1.1.86). Catalysed by ketol-acid reductoisomerase: ilvC.
8) (R)-3-Hydroxy-3-methyl-2-oxopentanoate => (R)-2,3-Dihydroxy-3-methylpentanoate. (R)-2,3-Dihydroxy-3-methylpentanoate + NADP+ <=> (R)-3-Hydroxy-3-methyl-2-oxopentanoate + NADPH + H+ (R05068, EC 1.1.1.86). Catalysed by ketol-acid reductoisomerase: ilvC.
9) (R)-2,3-Dihydroxy-3-methylpentanoate <=> (S)-3-Methyl-2-oxopentanoic acid. (R)-2,3-Dihydroxy-3-methylpentanoate <=> (S)-3-Methyl-2-oxopentanoic acid + H2O (R05070, EC 4.2.1.9). Catalysed by dihydroxy-acid dehydratase: ilvD.
10) (S)-3-Methyl-2-oxopentanoic acid <=> L-Isoleucine. L-Isoleucine + 2-Oxoglutarate <=> (S)-3-Methyl-2-oxopentanoic acid + L-Glutamate (R02199, EC 2.6.1.42). Catalysed by branched-chain amino acid aminotransferase: QLH32_07930.

Histidine biosynthesis, PRPP => histidine (module M00026, complete in this genome)
1) 5-Phospho-alpha-D-ribose 1-diphosphate <=> 1-(5-Phospho-D-ribosyl)-ATP. 1-(5-Phospho-D-ribosyl)-ATP + Diphosphate <=> ATP + 5-Phospho-alpha-D-ribose 1-diphosphate (R01071, EC 2.4.2.17). Catalysed by ATP phosphoribosyltransferase: hisG (QLH32_14380); ATP phosphoribosyltransferase regulatory subunit: QLH32_17270.
2) 1-(5-Phospho-D-ribosyl)-ATP <=> Phosphoribosyl-AMP. 1-(5-Phospho-D-ribosyl)-ATP + H2O <=> Phosphoribosyl-AMP + Diphosphate (R04035, EC 3.6.1.31). Catalysed by phosphoribosyl-AMP cyclohydrolase / phosphoribosyl-ATP pyrophosphohydrolase: hisIE (QLH32_09075).
3) Phosphoribosyl-AMP <=> 5-(5-Phospho-D-ribosylaminoformimino)-1-(5-phosphoribosyl)-imidazole-4-carboxamide. Phosphoribosyl-AMP + H2O <=> 5-(5-Phospho-D-ribosylaminoformimino)-1-(5-phosphoribosyl)-imidazole-4-carboxamide (R04037, EC 3.5.4.19). Catalysed by phosphoribosyl-AMP cyclohydrolase / phosphoribosyl-ATP pyrophosphohydrolase: hisIE.
4) 5-(5-Phospho-D-ribosylaminoformimino)-1-(5-phosphoribosyl)-imidazole-4-carboxamide <=> N-(5'-Phospho-D-1'-ribulosylformimino)-5-amino-1-(5''-phospho-D-ribosyl)-4-imidazolecarboxamide (R04640, EC 5.3.1.16). Catalysed by phosphoribosylformimino-5-aminoimidazole carboxamide ribotide isomerase: hisA (QLH32_12080).
5) N-(5'-Phospho-D-1'-ribulosylformimino)-5-amino-1-(5''-phospho-D-ribosyl)-4-imidazolecarboxamide <=> D-erythro-1-(Imidazol-4-yl)glycerol 3-phosphate. N-(5'-Phospho-D-1'-ribulosylformimino)-5-amino-1-(5''-phospho-D-ribosyl)-4-imidazolecarboxamide + L-Glutamine <=> D-erythro-1-(Imidazol-4-yl)glycerol 3-phosphate + 1-(5'-Phosphoribosyl)-5-amino-4-imidazolecarboxamide + L-Glutamate (R04558, EC 4.3.2.10). Catalysed by imidazole glycerol-phosphate synthase subunit HisF: hisF (QLH32_12050); imidazole glycerol-phosphate synthase subunit HisH: hisH (QLH32_12095).
6) D-erythro-1-(Imidazol-4-yl)glycerol 3-phosphate <=> 3-(Imidazol-4-yl)-2-oxopropyl phosphate. D-erythro-1-(Imidazol-4-yl)glycerol 3-phosphate <=> 3-(Imidazol-4-yl)-2-oxopropyl phosphate + H2O (R03457, EC 4.2.1.19). Catalysed by imidazoleglycerol-phosphate dehydratase: hisB (QLH32_12100).
7) 3-(Imidazol-4-yl)-2-oxopropyl phosphate <=> L-Histidinol phosphate. L-Histidinol phosphate + 2-Oxoglutarate <=> 3-(Imidazol-4-yl)-2-oxopropyl phosphate + L-Glutamate (R03243, EC 2.6.1.9). Catalysed by histidinol-phosphate aminotransferase: hisC (QLH32_14390).
8) L-Histidinol phosphate <=> L-Histidinol. Reaction R03013.
9) L-Histidinol <=> L-Histidinal. L-Histidinol + NAD+ <=> L-Histidinal + NADH + H+ (R03012, EC 1.1.1.23). Catalysed by histidinol dehydrogenase: hisD (QLH32_14385).
10) L-Histidinal <=> L-Histidine. L-Histidinal + H2O + NAD+ <=> L-Histidine + NADH + H+ (R01163, EC 1.1.1.23). Catalysed by histidinol dehydrogenase: hisD.

De novo purine biosynthesis, PRPP + glutamine => IMP (module M00048, complete in this genome)
1) 5-Phospho-alpha-D-ribose 1-diphosphate + L-Glutamine <=> 5-Phosphoribosylamine. 5-Phosphoribosylamine + Diphosphate + L-Glutamate <=> L-Glutamine + 5-Phospho-alpha-D-ribose 1-diphosphate + H2O (R01072, EC 2.4.2.14). Catalysed by amidophosphoribosyltransferase: purF (QLH32_03225).
2) 5-Phosphoribosylamine <=> 5'-Phosphoribosylglycinamide. ATP + 5-Phosphoribosylamine + Glycine <=> ADP + Orthophosphate + 5'-Phosphoribosylglycinamide (R04144, EC 6.3.4.13). Catalysed by phosphoribosylamine---glycine ligase: purD (QLH32_17130).
3) 5'-Phosphoribosylglycinamide <=> 5'-Phosphoribosyl-N-formylglycinamide. 10-Formyltetrahydrofolate + 5'-Phosphoribosylglycinamide <=> Tetrahydrofolate + 5'-Phosphoribosyl-N-formylglycinamide (R04325, EC 2.1.2.2). Catalysed by phosphoribosylglycinamide formyltransferase 1: purN (QLH32_16585).
4) 5'-Phosphoribosyl-N-formylglycinamide <=> 2-(Formamido)-N1-(5'-phosphoribosyl)acetamidine. ATP + 5'-Phosphoribosyl-N-formylglycinamide + L-Glutamine + H2O <=> ADP + Orthophosphate + 2-(Formamido)-N1-(5'-phosphoribosyl)acetamidine + L-Glutamate (R04463, EC 6.3.5.3). Catalysed by phosphoribosylformylglycinamidine synthase: purL (QLH32_16690).
5) 2-(Formamido)-N1-(5'-phosphoribosyl)acetamidine <=> Aminoimidazole ribotide. ATP + 2-(Formamido)-N1-(5'-phosphoribosyl)acetamidine <=> ADP + Orthophosphate + Aminoimidazole ribotide (R04208, EC 6.3.3.1). Catalysed by phosphoribosylformylglycinamidine cyclo-ligase: purM (QLH32_16590).
6) Aminoimidazole ribotide <=> 5-Carboxyamino-1-(5-phospho-D-ribosyl)imidazole. Reaction R07404.
7) 5-Carboxyamino-1-(5-phospho-D-ribosyl)imidazole <=> 1-(5-Phospho-D-ribosyl)-5-amino-4-imidazolecarboxylate (R07405, EC 5.4.99.18). Catalysed by 5-(carboxyamino)imidazole ribonucleotide mutase: purE (QLH32_10960).
8) 1-(5-Phospho-D-ribosyl)-5-amino-4-imidazolecarboxylate <=> 1-(5'-Phosphoribosyl)-5-amino-4-(N-succinocarboxamide)-imidazole. Reaction R04591.
9) 1-(5'-Phosphoribosyl)-5-amino-4-(N-succinocarboxamide)-imidazole <=> 1-(5'-Phosphoribosyl)-5-amino-4-imidazolecarboxamide. 1-(5'-Phosphoribosyl)-5-amino-4-(N-succinocarboxamide)-imidazole <=> Fumarate + 1-(5'-Phosphoribosyl)-5-amino-4-imidazolecarboxamide (R04559, EC 4.3.2.2). Catalysed by adenylosuccinate lyase: purB (QLH32_17875).
10) 1-(5'-Phosphoribosyl)-5-amino-4-imidazolecarboxamide <=> 1-(5'-Phosphoribosyl)-5-formamido-4-imidazolecarboxamide. 10-Formyltetrahydrofolate + 1-(5'-Phosphoribosyl)-5-amino-4-imidazolecarboxamide <=> Tetrahydrofolate + 1-(5'-Phosphoribosyl)-5-formamido-4-imidazolecarboxamide (R04560, EC 2.1.2.3). Catalysed by phosphoribosylaminoimidazolecarboxamide formyltransferase / IMP cyclohydrolase: purH (QLH32_17135).
11) 1-(5'-Phosphoribosyl)-5-formamido-4-imidazolecarboxamide <=> IMP. IMP + H2O <=> 1-(5'-Phosphoribosyl)-5-formamido-4-imidazolecarboxamide (R01127, EC 3.5.4.10). Catalysed by phosphoribosylaminoimidazolecarboxamide formyltransferase / IMP cyclohydrolase: purH.

Lysine biosynthesis, succinyl-DAP pathway, aspartate => lysine (module M00016, complete in this genome)
1) L-Aspartate <=> 4-Phospho-L-aspartate. Reaction R00480.
2) 4-Phospho-L-aspartate <=> L-Aspartate 4-semialdehyde. L-Aspartate 4-semialdehyde + Orthophosphate + NADP+ <=> 4-Phospho-L-aspartate + NADPH + H+ (R02291, EC 1.2.1.11). Catalysed by aspartate-semialdehyde dehydrogenase: asd (QLH32_08510).
3) L-Aspartate 4-semialdehyde <=> (2S,4S)-4-Hydroxy-2,3,4,5-tetrahydrodipicolinate. L-Aspartate 4-semialdehyde + Pyruvate <=> (2S,4S)-4-Hydroxy-2,3,4,5-tetrahydrodipicolinate + H2O (R10147, EC 4.3.3.7). Catalysed by 4-hydroxy-tetrahydrodipicolinate synthase: dapA (QLH32_11270).
4) (2S,4S)-4-Hydroxy-2,3,4,5-tetrahydrodipicolinate <=> 2,3,4,5-Tetrahydrodipicolinate. 2,3,4,5-Tetrahydrodipicolinate + NAD+ + H2O <=> (2S,4S)-4-Hydroxy-2,3,4,5-tetrahydrodipicolinate + NADH + H+ (R04198, EC 1.17.1.8). Catalysed by 4-hydroxy-tetrahydrodipicolinate reductase: dapB (QLH32_11160). Alternatively: 2,3,4,5-Tetrahydrodipicolinate + NADP+ + H2O <=> (2S,4S)-4-Hydroxy-2,3,4,5-tetrahydrodipicolinate + NADPH + H+ (R04199, EC 1.17.1.8). Catalysed by 4-hydroxy-tetrahydrodipicolinate reductase: dapB.
5) 2,3,4,5-Tetrahydrodipicolinate <=> N-Succinyl-2-L-amino-6-oxoheptanedioate. Succinyl-CoA + 2,3,4,5-Tetrahydrodipicolinate + H2O <=> CoA + N-Succinyl-2-L-amino-6-oxoheptanedioate (R04365, EC 2.3.1.117). Catalysed by 2,3,4,5-tetrahydropyridine-2,6-dicarboxylate N-succinyltransferase: dapD (QLH32_16795).
6) N-Succinyl-2-L-amino-6-oxoheptanedioate <=> N-Succinyl-LL-2,6-diaminoheptanedioate. N-Succinyl-LL-2,6-diaminoheptanedioate + 2-Oxoglutarate <=> N-Succinyl-2-L-amino-6-oxoheptanedioate + L-Glutamate (R04475, EC 2.6.1.17). Catalysed by N-succinyldiaminopimelate aminotransferase: dapC (QLH32_00790).
7) N-Succinyl-LL-2,6-diaminoheptanedioate <=> LL-2,6-Diaminoheptanedioate. N-Succinyl-LL-2,6-diaminoheptanedioate + H2O <=> Succinate + LL-2,6-Diaminoheptanedioate (R02734, EC 3.5.1.18). Catalysed by succinyl-diaminopimelate desuccinylase: dapE (QLH32_07375).
8) LL-2,6-Diaminoheptanedioate <=> meso-2,6-Diaminoheptanedioate (R02735, EC 5.1.1.7). Catalysed by diaminopimelate epimerase: dapF (QLH32_16460).
9) meso-2,6-Diaminoheptanedioate <=> L-Lysine. meso-2,6-Diaminoheptanedioate <=> L-Lysine + CO2 (R00451, EC 4.1.1.20). Catalysed by diaminopimelate decarboxylase: lysA (QLH32_16455).

Heme biosynthesis, plants and bacteria, glutamate => heme (module M00121, complete in this genome)
1) L-Glutamate <=> L-Glutamyl-tRNA(Glu). tRNA(Glu) + L-Glutamate + ATP <=> L-Glutamyl-tRNA(Glu) + Diphosphate + AMP (R05578, EC 6.1.1.17). Catalysed by glutamyl-tRNA synthetase: gltX (QLH32_12330).
2) L-Glutamyl-tRNA(Glu) <=> (S)-4-Amino-5-oxopentanoate. L-Glutamyl-tRNA(Glu) + NADPH + H+ <=> (S)-4-Amino-5-oxopentanoate + tRNA(Glu) + NADP+ (R04109, EC 1.2.1.70). Catalysed by glutamyl-tRNA reductase: hemA (QLH32_15270).
3) (S)-4-Amino-5-oxopentanoate <=> 5-Aminolevulinate. 5-Aminolevulinate <=> (S)-4-Amino-5-oxopentanoate (R02272, EC 5.4.3.8). Catalysed by glutamate-1-semialdehyde 2,1-aminomutase: hemL (QLH32_05955).
4) 5-Aminolevulinate <=> Porphobilinogen. 2 5-Aminolevulinate <=> Porphobilinogen + 2 H2O (R00036, EC 4.2.1.24). Catalysed by porphobilinogen synthase: hemB (QLH32_15610).
5) Porphobilinogen <=> Hydroxymethylbilane. 4 Porphobilinogen + H2O <=> Hydroxymethylbilane + 4 Ammonia (R00084, EC 2.5.1.61). Catalysed by hydroxymethylbilane synthase: hemC (QLH32_09520).
6) Hydroxymethylbilane <=> Uroporphyrinogen III. Reaction R03165.
7) Uroporphyrinogen III <=> Coproporphyrinogen III. Uroporphyrinogen III <=> Coproporphyrinogen III + 4 CO2 (R03197, EC 4.1.1.37). Catalysed by uroporphyrinogen decarboxylase: hemE (QLH32_05265).
8) Coproporphyrinogen III <=> Protoporphyrinogen IX. Coproporphyrinogen III + Oxygen <=> Protoporphyrinogen IX + 2 CO2 + 2 H2O (R03220, EC 1.3.3.3). Catalysed by coproporphyrinogen III oxidase: hemF (QLH32_12910).
9) Protoporphyrinogen IX <=> Protoporphyrin. Protoporphyrinogen IX + 3 Acceptor <=> Protoporphyrin + 3 Reduced acceptor (R12605, EC 1.3.99.-). Catalysed by protoporphyrinogen IX oxidase: hemJ (QLH32_15380).
10) Protoporphyrin <=> Heme. Protoporphyrin + Fe2+ <=> Heme + 2 H+ (R00310, EC 4.98.1.1). Catalysed by protoporphyrin/coproporphyrin ferrochelatase: hemH (QLH32_08860).

Methylcitrate cycle (module M00982, complete in this genome)
1) Oxaloacetate + Propanoyl-CoA <=> 2-Methylcitrate. 2-Methylcitrate + CoA <=> Propanoyl-CoA + Oxaloacetate + H2O (R00931, EC 2.3.3.5). Catalysed by 2-methylcitrate synthase: prpC (QLH32_10405).
2) 2-Methylcitrate <=> 2-Methyl-trans-aconitate. 2-Methylcitrate <=> 2-Methyl-trans-aconitate + H2O (R11263, EC 4.2.1.117). Catalysed by 2-methylcitrate dehydratase (2-methyl-trans-aconitate forming): acnD (QLH32_10400).
3) 2-Methyl-trans-aconitate <=> (Z)-But-2-ene-1,2,3-tricarboxylate (R11264, EC 5.3.3.-). Catalysed by 2-methylaconitate isomerase: prpF (QLH32_07055).
4) (Z)-But-2-ene-1,2,3-tricarboxylate <=> (2S,3R)-3-Hydroxybutane-1,2,3-tricarboxylate. (2S,3R)-3-Hydroxybutane-1,2,3-tricarboxylate <=> (Z)-But-2-ene-1,2,3-tricarboxylate + H2O (R04425, EC 4.2.1.99). Catalysed by aconitate hydratase A / 2-methylisocitrate dehydratase: acnA (QLH32_13890).
5) (2S,3R)-3-Hydroxybutane-1,2,3-tricarboxylate <=> Succinate. (2S,3R)-3-Hydroxybutane-1,2,3-tricarboxylate <=> Pyruvate + Succinate (R00409, EC 4.1.3.30). Catalysed by methylisocitrate lyase: prpB (QLH32_10410).
6) Succinate <=> Fumarate. Quinone + Succinate <=> Hydroquinone + Fumarate (R02164, EC 1.3.5.1). Catalysed by succinate dehydrogenase flavoprotein subunit: sdhA (QLH32_06725); succinate dehydrogenase cytochrome b subunit: sdhC (QLH32_06735); succinate dehydrogenase membrane anchor subunit: sdhD (QLH32_06730).
7) Fumarate <=> (S)-Malate. (S)-Malate <=> Fumarate + H2O (R01082, EC 4.2.1.2). Catalysed by fumarate hydratase, class I: QLH32_13455; fumarate hydratase, class II: fumC (QLH32_02070).
8) (S)-Malate <=> Oxaloacetate. (S)-Malate + NAD+ <=> Oxaloacetate + NADH + H+ (R00342, EC 1.1.1.37). Catalysed by malate dehydrogenase: QLH32_08280.

UDP-MurNAc biosynthesis, Fru-6P => UDP-MurNAc (module M00995, complete in this genome)
1) D-Fructose 6-phosphate <=> D-Glucosamine 6-phosphate. L-Glutamine + D-Fructose 6-phosphate <=> L-Glutamate + D-Glucosamine 6-phosphate (R00768, EC 2.6.1.16). Catalysed by glutamine---fructose-6-phosphate transaminase (isomerizing): glmS (QLH32_11290).
2) D-Glucosamine 6-phosphate <=> alpha-D-Glucosamine 1-phosphate. alpha-D-Glucosamine 1-phosphate <=> D-Glucosamine 6-phosphate (R02060, EC 5.4.2.10). Catalysed by phosphoglucosamine mutase: glmM (QLH32_11685).
3) alpha-D-Glucosamine 1-phosphate <=> N-Acetyl-alpha-D-glucosamine 1-phosphate. Acetyl-CoA + alpha-D-Glucosamine 1-phosphate <=> CoA + N-Acetyl-alpha-D-glucosamine 1-phosphate (R05332, EC 2.3.1.157). Catalysed by bifunctional UDP-N-acetylglucosamine pyrophosphorylase / glucosamine-1-phosphate N-acetyltransferase: glmU (QLH32_11295).
4) N-Acetyl-alpha-D-glucosamine 1-phosphate <=> UDP-N-acetyl-alpha-D-glucosamine. UTP + N-Acetyl-alpha-D-glucosamine 1-phosphate <=> Diphosphate + UDP-N-acetyl-alpha-D-glucosamine (R00416, EC 2.7.7.23). Catalysed by bifunctional UDP-N-acetylglucosamine pyrophosphorylase / glucosamine-1-phosphate N-acetyltransferase: glmU.
5) UDP-N-acetyl-alpha-D-glucosamine <=> UDP-N-acetyl-3-(1-carboxyvinyl)-D-glucosamine. Phosphoenolpyruvate + UDP-N-acetyl-alpha-D-glucosamine <=> UDP-N-acetyl-3-(1-carboxyvinyl)-D-glucosamine + Orthophosphate (R00660, EC 2.5.1.7). Catalysed by UDP-N-acetylglucosamine 1-carboxyvinyltransferase: murA (QLH32_14375).
6) UDP-N-acetyl-3-(1-carboxyvinyl)-D-glucosamine <=> UDP-N-acetylmuramate. UDP-N-acetylmuramate + NAD+ <=> UDP-N-acetyl-3-(1-carboxyvinyl)-D-glucosamine + NADH + H+ (R03191, EC 1.3.1.98). Catalysed by UDP-N-acetylmuramate dehydrogenase: murB (QLH32_02245). Alternatively: UDP-N-acetylmuramate + NADP+ <=> UDP-N-acetyl-3-(1-carboxyvinyl)-D-glucosamine + NADPH + H+ (R03192, EC 1.3.1.98). Catalysed by UDP-N-acetylmuramate dehydrogenase: murB.

PreQ1 biosynthesis, GTP => 7-Aminomethyl-7-deazaguanine (module M00988, complete in this genome)
1) GTP <=> Formamidopyrimidine nucleoside triphosphate. GTP + H2O <=> Formamidopyrimidine nucleoside triphosphate (R00428, EC 3.5.4.16). Catalysed by GTP cyclohydrolase IA: folE (QLH32_05005).
2) Formamidopyrimidine nucleoside triphosphate <=> 2,5-Diaminopyrimidine nucleoside triphosphate. Formamidopyrimidine nucleoside triphosphate + H2O <=> 2,5-Diaminopyrimidine nucleoside triphosphate + Formate (R05046, EC 3.5.4.16). Catalysed by GTP cyclohydrolase IA: folE.
3) 2,5-Diaminopyrimidine nucleoside triphosphate <=> 2,5-Diamino-6-(5'-triphosphoryl-3',4'-trihydroxy-2'-oxopentyl)-amino-4-oxopyrimidine (R05048, EC 3.5.4.16). Catalysed by GTP cyclohydrolase IA: folE.
4) 2,5-Diamino-6-(5'-triphosphoryl-3',4'-trihydroxy-2'-oxopentyl)-amino-4-oxopyrimidine <=> 7,8-Dihydroneopterin 3'-triphosphate. 7,8-Dihydroneopterin 3'-triphosphate + H2O <=> 2,5-Diamino-6-(5'-triphosphoryl-3',4'-trihydroxy-2'-oxopentyl)-amino-4-oxopyrimidine (R04639, EC 3.5.4.16). Catalysed by GTP cyclohydrolase IA: folE.
5) 7,8-Dihydroneopterin 3'-triphosphate <=> 6-Carboxy-5,6,7,8-tetrahydropterin. Reaction R09959.
6) 6-Carboxy-5,6,7,8-tetrahydropterin <=> 7-Carboxy-7-carbaguanine. 6-Carboxy-5,6,7,8-tetrahydropterin <=> 7-Carboxy-7-carbaguanine + Ammonia (R10002, EC 4.3.99.3). Catalysed by 7-carboxy-7-deazaguanine synthase: queE (QLH32_16790).
7) 7-Carboxy-7-carbaguanine <=> 7-Cyano-7-carbaguanine. 2 ATP + Ammonia + 7-Carboxy-7-carbaguanine <=> 2 AMP + 2 Diphosphate + 7-Cyano-7-carbaguanine (R09978, EC 6.3.4.20). Catalysed by 7-cyano-7-deazaguanine synthase: queC (QLH32_16785).
8) 7-Cyano-7-carbaguanine <=> 7-Aminomethyl-7-carbaguanine. 7-Aminomethyl-7-carbaguanine + 2 NADP+ <=> 7-Cyano-7-carbaguanine + 2 NADPH + 2 H+ (R07605, EC 1.7.1.13). Catalysed by 7-cyano-7-deazaguanine reductase: queF (QLH32_03820).

Pyrimidine ribonucleotide biosynthesis, UMP => UDP/UTP,CDP/CTP (module M00052, complete in this genome)
1) UMP <=> UDP. ATP + UMP <=> ADP + UDP (R00158, EC 2.7.4.22). Catalysed by uridylate kinase: pyrH (QLH32_02005).
2) UDP <=> UTP. ATP + UDP <=> ADP + UTP (R00156, EC 2.7.4.6). Catalysed by nucleoside-diphosphate kinase: ndk (QLH32_08035).
3) UTP <=> CTP. ATP + UTP + Ammonia <=> ADP + Orthophosphate + CTP (R00571, EC 6.3.4.2). Catalysed by CTP synthase: QLH32_01320. Alternatively: ATP + UTP + L-Glutamine + H2O <=> ADP + Orthophosphate + CTP + L-Glutamate (R00573, EC 6.3.4.2). Catalysed by CTP synthase: QLH32_01320.
4) CTP <=> CDP. ATP + CDP <=> ADP + CTP (R00570, EC 2.7.4.6). Catalysed by nucleoside-diphosphate kinase: ndk.

Citrate cycle, second carbon oxidation, 2-oxoglutarate => oxaloacetate (module M00011, complete in this genome)
1) 2-Oxoglutarate + Enzyme N6-(lipoyl)lysine => [Dihydrolipoyllysine-residue succinyltransferase] S-succinyldihydrolipoyllysine. Reaction R00621 then R03316 or R01700.
2) [Dihydrolipoyllysine-residue succinyltransferase] S-succinyldihydrolipoyllysine => Succinyl-CoA + Enzyme N6-(dihydrolipoyl)lysine. Succinyl-CoA + Enzyme N6-(dihydrolipoyl)lysine <=> CoA + [Dihydrolipoyllysine-residue succinyltransferase] S-succinyldihydrolipoyllysine (R02570, EC 2.3.1.61). Catalysed by 2-oxoglutarate dehydrogenase E2 component (dihydrolipoamide succinyltransferase): odhB (QLH32_06705).
3) Enzyme N6-(dihydrolipoyl)lysine <=> Enzyme N6-(lipoyl)lysine. Enzyme N6-(dihydrolipoyl)lysine + NAD+ <=> Enzyme N6-(lipoyl)lysine + NADH + H+ (R07618, EC 1.8.1.4). Catalysed by dihydrolipoyl dehydrogenase: lpdA (QLH32_06700).
4) Succinyl-CoA <=> Succinate. ATP + Succinate + CoA <=> ADP + Orthophosphate + Succinyl-CoA (R00405, EC 6.2.1.5). Catalysed by succinyl-CoA synthetase alpha subunit: sucD (QLH32_06690); succinyl-CoA synthetase beta subunit: sucC (QLH32_06695).
5) Succinate <=> Fumarate. Reaction R02164 (sdhA, sdhC, sdhD), as in step 6 of module M00982.
6) Fumarate <=> (S)-Malate. Reaction R01082 (QLH32_13455, fumC), as in step 7 of module M00982.
7) (S)-Malate <=> Oxaloacetate. Reaction R00342 (QLH32_08280), as in step 8 of module M00982.

Pentose phosphate pathway, non-oxidative phase, fructose-6P => ribose-5P (module M00007, complete in this genome)
1) D-Fructose 6-phosphate + D-Glyceraldehyde 3-phosphate <=> D-Erythrose 4-phosphate + D-Xylulose 5-phosphate (R01067, EC 2.2.1.1). Catalysed by transketolase: tkt (QLH32_02580).
2) D-Erythrose 4-phosphate + D-Fructose 6-phosphate <=> Sedoheptulose 7-phosphate + D-Glyceraldehyde 3-phosphate. Sedoheptulose 7-phosphate + D-Glyceraldehyde 3-phosphate <=> D-Erythrose 4-phosphate + D-Fructose 6-phosphate (R08575, EC 2.2.1.2). Catalysed by transaldolase: tal (QLH32_03500).
3) Sedoheptulose 7-phosphate + D-Glyceraldehyde 3-phosphate <=> D-Ribose 5-phosphate + D-Xylulose 5-phosphate (R01641, EC 2.2.1.1). Catalysed by transketolase: tkt.
4) D-Xylulose 5-phosphate <=> D-Ribulose 5-phosphate. D-Ribulose 5-phosphate <=> D-Xylulose 5-phosphate (R01529, EC 5.1.3.1). Catalysed by ribulose-phosphate 3-epimerase: rpe (QLH32_14475).
